# Metabolic pathways - Dokdonia sp. Dokd-P16 (part 4 of 7)
KEGG pathway dod01100
Organism: Dokdonia sp. Dokd-P16 (Prokaryotes > Bacteria > Bacteroidota > Dokdonia)
The steps and any description are KEGG's general ones. This genome's genes are matched to them by orthology.

## De novo pyrimidine biosynthesis, glutamine (+ PRPP) => UMP (module M00051, partly present)
1) L-Glutamine <=> Carbamoyl phosphate. 2 ATP + L-Glutamine + HCO3- + H2O <=> 2 ADP + Orthophosphate + L-Glutamate + Carbamoyl phosphate (R00575, EC 6.3.5.5). Catalysed by carbamoyl-phosphate synthase large subunit: DCS32_00695; carbamoyl-phosphate synthase small subunit: DCS32_02540.
2) Carbamoyl phosphate <=> N-Carbamoyl-L-aspartate. Carbamoyl phosphate + L-Aspartate <=> Orthophosphate + N-Carbamoyl-L-aspartate (R01397, EC 2.1.3.2). Catalysed by aspartate carbamoyltransferase catalytic subunit: DCS32_13045.
3) N-Carbamoyl-L-aspartate <=> (S)-Dihydroorotate. (S)-Dihydroorotate + H2O <=> N-Carbamoyl-L-aspartate (R01993, EC 3.5.2.3). Catalysed by dihydroorotase: DCS32_04625, DCS32_14120.
4) (S)-Dihydroorotate <=> Orotate. (S)-Dihydroorotate + Quinone <=> Orotate + Hydroquinone (R01868, EC 1.3.5.2). Catalysed by dihydroorotate dehydrogenase: DCS32_13025.
5) Orotate + 5-Phospho-alpha-D-ribose 1-diphosphate <=> Orotidine 5'-phosphate. Orotidine 5'-phosphate + Diphosphate <=> Orotate + 5-Phospho-alpha-D-ribose 1-diphosphate (R01870, EC 2.4.2.10). Catalysed by orotate phosphoribosyltransferase: DCS32_02025.
6) Orotidine 5'-phosphate <=> UMP. Orotidine 5'-phosphate <=> UMP + CO2 (R00965, EC 4.1.1.23). Catalysed by orotidine-5'-phosphate decarboxylase: pyrF (DCS32_11560).

## Arginine biosynthesis, glutamate => acetylcitrulline => arginine (module M00845, partly present)
1) L-Glutamate <=> N-Acetyl-L-glutamate. Reaction R00259. No gene is listed for this step.
2) N-Acetyl-L-glutamate <=> N-Acetyl-L-glutamate 5-phosphate. ATP + N-Acetyl-L-glutamate <=> ADP + N-Acetyl-L-glutamate 5-phosphate (R02649, EC 2.7.2.8). Catalysed by acetylglutamate kinase: argB (DCS32_00835).
3) N-Acetyl-L-glutamate 5-phosphate <=> N-Acetyl-L-glutamate 5-semialdehyde. N-Acetyl-L-glutamate 5-semialdehyde + Orthophosphate + NADP+ <=> N-Acetyl-L-glutamate 5-phosphate + NADPH + H+ (R03443, EC 1.2.1.38). Catalysed by N-acetyl-gamma-glutamyl-phosphate reductase: DCS32_00855.
4) N-Acetyl-L-glutamate 5-semialdehyde <=> N-Acetylornithine. N-Acetylornithine + 2-Oxoglutarate <=> N-Acetyl-L-glutamate 5-semialdehyde + L-Glutamate (R02283, EC 2.6.1.11). Catalysed by acetylornithine/N-succinyldiaminopimelate aminotransferase: DCS32_00710, DCS32_00845.
5) N-Acetylornithine + Carbamoyl phosphate <=> N-Acetyl-L-citrulline. Reaction R07245. No gene is listed for this step.
6) N-Acetyl-L-citrulline <=> L-Citrulline. N-Acetyl-L-citrulline + H2O <=> Acetate + L-Citrulline (R09107, EC 3.5.1.16). Catalysed by acetylornithine deacetylase: DCS32_00830.
7) L-Citrulline + L-Aspartate <=> N-(L-Arginino)succinate. ATP + L-Citrulline + L-Aspartate <=> AMP + Diphosphate + N-(L-Arginino)succinate (R01954, EC 6.3.4.5). Catalysed by argininosuccinate synthase: argG (DCS32_00860).
8) N-(L-Arginino)succinate <=> L-Arginine + Fumarate. N-(L-Arginino)succinate <=> Fumarate + L-Arginine (R01086, EC 4.3.2.1). Catalysed by argininosuccinate lyase: argH (DCS32_00825).

## PreQ1 biosynthesis, GTP => 7-Aminomethyl-7-deazaguanine (module M00988, partly present)
1) GTP <=> Formamidopyrimidine nucleoside triphosphate. Reaction R00428 (DCS32_10130, folE), as in step 1 of module M00126.
2) Formamidopyrimidine nucleoside triphosphate <=> 2,5-Diaminopyrimidine nucleoside triphosphate. Reaction R05046 (DCS32_10130, folE), as in step 2 of module M00126.
3) 2,5-Diaminopyrimidine nucleoside triphosphate <=> 2,5-Diamino-6-(5'-triphosphoryl-3',4'-trihydroxy-2'-oxopentyl)-amino-4-oxopyrimidine. Reaction R05048 (DCS32_10130, folE), as in step 3 of module M00126.
4) 2,5-Diamino-6-(5'-triphosphoryl-3',4'-trihydroxy-2'-oxopentyl)-amino-4-oxopyrimidine <=> 7,8-Dihydroneopterin 3'-triphosphate. Reaction R04639 (DCS32_10130, folE), as in step 4 of module M00126.
5) 7,8-Dihydroneopterin 3'-triphosphate <=> 6-Carboxy-5,6,7,8-tetrahydropterin. 7,8-Dihydroneopterin 3'-triphosphate + H2O <=> 6-Carboxy-5,6,7,8-tetrahydropterin + Acetaldehyde + Triphosphate (R09959, EC 4.1.2.50). Catalysed by 6-pyruvoyltetrahydropterin/6-carboxytetrahydropterin synthase: DCS32_06600, DCS32_11840.
6) 6-Carboxy-5,6,7,8-tetrahydropterin <=> 7-Carboxy-7-carbaguanine. 6-Carboxy-5,6,7,8-tetrahydropterin <=> 7-Carboxy-7-carbaguanine + Ammonia (R10002, EC 4.3.99.3). Catalysed by 7-carboxy-7-deazaguanine synthase: DCS32_02220.
7) 7-Carboxy-7-carbaguanine <=> 7-Cyano-7-carbaguanine. Reaction R09978. No gene is listed for this step.
8) 7-Cyano-7-carbaguanine <=> 7-Aminomethyl-7-carbaguanine. Reaction R07605. No gene is listed for this step.

## Shikimate pathway, phosphoenolpyruvate + erythrose-4P => chorismate (module M00022, partly present)
1) Phosphoenolpyruvate + D-Erythrose 4-phosphate <=> 2-Dehydro-3-deoxy-D-arabino-heptonate 7-phosphate. Reaction R01826. No gene is listed for this step.
2) 2-Dehydro-3-deoxy-D-arabino-heptonate 7-phosphate <=> 3-Dehydroquinate. 2-Dehydro-3-deoxy-D-arabino-heptonate 7-phosphate <=> 3-Dehydroquinate + Orthophosphate (R03083, EC 4.2.3.4). Catalysed by 3-dehydroquinate synthase: aroB (DCS32_00505).
3) 3-Dehydroquinate <=> 3-Dehydroshikimate. 3-Dehydroquinate <=> 3-Dehydroshikimate + H2O (R03084, EC 4.2.1.10). Catalysed by 3-dehydroquinate dehydratase II: aroQ (DCS32_10755).
4) 3-Dehydroshikimate <=> Shikimate. Reaction R02413. No gene is listed for this step.
5) Shikimate <=> Shikimate 3-phosphate. ATP + Shikimate <=> ADP + Shikimate 3-phosphate (R02412, EC 2.7.1.71). Catalysed by shikimate kinase: DCS32_02065.
6) Shikimate 3-phosphate <=> 5-O-(1-Carboxyvinyl)-3-phosphoshikimate. Phosphoenolpyruvate + Shikimate 3-phosphate <=> Orthophosphate + 5-O-(1-Carboxyvinyl)-3-phosphoshikimate (R03460, EC 2.5.1.19). Catalysed by 3-phosphoshikimate 1-carboxyvinyltransferase: DCS32_09595.
7) 5-O-(1-Carboxyvinyl)-3-phosphoshikimate <=> Chorismate. 5-O-(1-Carboxyvinyl)-3-phosphoshikimate <=> Chorismate + Orthophosphate (R01714, EC 4.2.3.5). Catalysed by chorismate synthase: DCS32_12045.

## Formaldehyde assimilation, serine pathway (module M00346, partly present)
1) Glycine <=> L-Serine. 5,10-Methylenetetrahydrofolate + Glycine + H2O <=> Tetrahydrofolate + L-Serine (R00945, EC 2.1.2.1). Catalysed by glycine hydroxymethyltransferase: glyA (DCS32_15205).
2) L-Serine <=> Hydroxypyruvate. L-Serine + Glyoxylate <=> Hydroxypyruvate + Glycine (R00588, EC 2.6.1.45). Catalysed by alanine-glyoxylate transaminase / serine-glyoxylate transaminase / serine-pyruvate transaminase: DCS32_09620.
3) Hydroxypyruvate <=> D-Glycerate. Reaction R01388. No gene is listed for this step.
4) D-Glycerate <=> 2-Phospho-D-glycerate. Reaction R08572. No gene is listed for this step.
5) 2-Phospho-D-glycerate <=> Phosphoenolpyruvate. Reaction R00658 (DCS32_02535), as in step 9 of module M00001.
6) Phosphoenolpyruvate <=> Oxaloacetate. Reaction R00345 (DCS32_13345), as in step 3 of module M00173.
7) Oxaloacetate <=> (S)-Malate. Reaction R00342 (mdh), as in step 10 of module M00009.
8) (S)-Malate <=> L-Malyl-CoA. Reaction R01256. No gene is listed for this step.
9) L-Malyl-CoA <=> Glyoxylate. Reaction R00473. No gene is listed for this step.
10) Glyoxylate <=> Glycine. Reaction R00588 (DCS32_09620), as in step 2 of module M00346.

## Pyrimidine deoxyribonucleotide biosynthesis, UDP => dTTP (module M00938, partly present)
1) UDP <=> dUDP. Reaction R02018 (DCS32_04450, DCS32_04455), as in step 7 of module M00053.
2) dUDP <=> dUTP. Reaction R02331 (DCS32_01300), as in step 8 of module M00053.
3) dUTP <=> dUMP. dUTP + H2O <=> dUMP + Diphosphate (R02100, EC 3.6.1.23). Catalysed by dUTP diphosphatase: DCS32_05845.
4) dUMP <=> dTMP. dUMP + 5,10-Methylenetetrahydrofolate <=> Dihydrofolate + dTMP (R02101, EC 2.1.1.45). Catalysed by thymidylate synthase: DCS32_08135.
5) dTMP <=> dTDP. Reaction R02094. No gene is listed for this step.
6) dTDP <=> dTTP. ATP + dTDP <=> ADP + dTTP (R02093, EC 2.7.4.6). Catalysed by nucleoside-diphosphate kinase: DCS32_01300.

## Tyrosine degradation, tyrosine => homogentisate (module M00044, partly present)
1) L-Tyrosine <=> 3-(4-Hydroxyphenyl)pyruvate. L-Tyrosine + 2-Oxoglutarate <=> 3-(4-Hydroxyphenyl)pyruvate + L-Glutamate (R00734, EC 2.6.1.1, 2.6.1.9). Catalysed by aspartate aminotransferase: DCS32_02500, DCS32_02920; histidinol-phosphate aminotransferase: hisC.
2) 3-(4-Hydroxyphenyl)pyruvate <=> Homogentisate. 3-(4-Hydroxyphenyl)pyruvate + Oxygen <=> Homogentisate + CO2 (R02521, EC 1.13.11.27). Catalysed by 4-hydroxyphenylpyruvate dioxygenase: hppD (DCS32_07615).
3) Homogentisate <=> 4-Maleylacetoacetate. Homogentisate + Oxygen <=> 4-Maleylacetoacetate (R02519, EC 1.13.11.5). Catalysed by homogentisate 1,2-dioxygenase: DCS32_07605.
4) 4-Maleylacetoacetate <=> 4-Fumarylacetoacetate. Reaction R03181. No gene is listed for this step.
5) 4-Fumarylacetoacetate <=> Acetoacetate + Fumarate. Acetoacetate + Fumarate <=> 4-Fumarylacetoacetate + H2O (R01364, EC 3.7.1.2). Catalysed by fumarylacetoacetase: fahA (DCS32_15210).

## C5 isoprenoid biosynthesis, mevalonate pathway (module M00095, partly present)
1) Acetyl-CoA <=> Acetoacetyl-CoA. 2 Acetyl-CoA <=> CoA + Acetoacetyl-CoA (R00238, EC 2.3.1.16, 2.3.1.9). Catalysed by acetyl-CoA C-acetyltransferase: DCS32_13600; acetyl-CoA acyltransferase: DCS32_13210.
2) Acetoacetyl-CoA + Acetyl-CoA <=> (S)-3-Hydroxy-3-methylglutaryl-CoA. Reaction R01978. No gene is listed for this step.
3) (S)-3-Hydroxy-3-methylglutaryl-CoA <=> (R)-Mevalonate. Reaction R02082. No gene is listed for this step.
4) (R)-Mevalonate <=> (R)-5-Phosphomevalonate. ATP + (R)-Mevalonate <=> ADP + (R)-5-Phosphomevalonate (R02245, EC 2.7.1.36). Catalysed by mevalonate kinase: DCS32_04670.
5) (R)-5-Phosphomevalonate <=> (R)-5-Diphosphomevalonate. Reaction R03245. No gene is listed for this step.
6) (R)-5-Diphosphomevalonate <=> Isopentenyl diphosphate. ATP + (R)-5-Diphosphomevalonate <=> ADP + Orthophosphate + Isopentenyl diphosphate + CO2 (R01121, EC 4.1.1.33). Catalysed by diphosphomevalonate decarboxylase: DCS32_04675.
7) Isopentenyl diphosphate <=> Dimethylallyl diphosphate (R01123, EC 5.3.3.2). Catalysed by isopentenyl-diphosphate Delta-isomerase: DCS32_11835.

## Semi-phosphorylative Entner-Doudoroff pathway, gluconate => glycerate-3P (module M00308, partly present)
1) D-Gluconic acid <=> 2-Dehydro-3-deoxy-D-gluconate. Reaction R01538. No gene is listed for this step.
2) 2-Dehydro-3-deoxy-D-gluconate <=> 2-Dehydro-3-deoxy-6-phospho-D-gluconate. ATP + 2-Dehydro-3-deoxy-D-gluconate <=> ADP + 2-Dehydro-3-deoxy-6-phospho-D-gluconate (R01541, EC 2.7.1.45). Catalysed by 2-dehydro-3-deoxygluconokinase: DCS32_10615.
3) 2-Dehydro-3-deoxy-6-phospho-D-gluconate <=> D-Glyceraldehyde 3-phosphate + Pyruvate (R05605, EC 4.1.2.14). Catalysed by 2-dehydro-3-deoxyphosphogluconate aldolase / (4S)-4-hydroxy-2-oxoglutarate aldolase: DCS32_10620.
4) D-Glyceraldehyde 3-phosphate <=> 3-Phospho-D-glyceroyl phosphate. Reaction R01061 (gap, DCS32_11310), as in step 6 of module M00001.
5) 3-Phospho-D-glyceroyl phosphate <=> 3-Phospho-D-glycerate. Reaction R01512 (pgk), as in step 7 of module M00001.

## UDP-MurNAc biosynthesis, Fru-6P => UDP-MurNAc (module M00995, partly present)
1) D-Fructose 6-phosphate <=> D-Glucosamine 6-phosphate. L-Glutamine + D-Fructose 6-phosphate <=> L-Glutamate + D-Glucosamine 6-phosphate (R00768, EC 2.6.1.16). Catalysed by glutamine---fructose-6-phosphate transaminase (isomerizing): glmS (DCS32_07355).
2) D-Glucosamine 6-phosphate <=> alpha-D-Glucosamine 1-phosphate. Reaction R02060. No gene is listed for this step.
3) alpha-D-Glucosamine 1-phosphate <=> N-Acetyl-alpha-D-glucosamine 1-phosphate. Reaction R05332. No gene is listed for this step.
4) N-Acetyl-alpha-D-glucosamine 1-phosphate <=> UDP-N-acetyl-alpha-D-glucosamine. Reaction R00416. No gene is listed for this step.
5) UDP-N-acetyl-alpha-D-glucosamine <=> UDP-N-acetyl-3-(1-carboxyvinyl)-D-glucosamine. Phosphoenolpyruvate + UDP-N-acetyl-alpha-D-glucosamine <=> UDP-N-acetyl-3-(1-carboxyvinyl)-D-glucosamine + Orthophosphate (R00660, EC 2.5.1.7). Catalysed by UDP-N-acetylglucosamine 1-carboxyvinyltransferase: murA (DCS32_01000).
6) UDP-N-acetyl-3-(1-carboxyvinyl)-D-glucosamine <=> UDP-N-acetylmuramate. UDP-N-acetylmuramate + NAD+ <=> UDP-N-acetyl-3-(1-carboxyvinyl)-D-glucosamine + NADH + H+ (R03191, EC 1.3.1.98). Catalysed by UDP-N-acetylmuramate dehydrogenase: DCS32_02915. Alternatively: UDP-N-acetylmuramate + NADP+ <=> UDP-N-acetyl-3-(1-carboxyvinyl)-D-glucosamine + NADPH + H+ (R03192, EC 1.3.1.98). Catalysed by UDP-N-acetylmuramate dehydrogenase: DCS32_02915.

## Phenylalanine biosynthesis, chorismate => phenylpyruvate => phenylalanine (module M00024, partly present)
1) Chorismate <=> Prephenate (R01715, EC 5.4.99.5). Catalysed by chorismate mutase: DCS32_09560.
2) Prephenate <=> Phenylpyruvate. Prephenate <=> Phenylpyruvate + H2O + CO2 (R01373, EC 4.2.1.51). Catalysed by prephenate dehydratase: DCS32_09545.
3) Phenylpyruvate <=> L-Phenylalanine. L-Phenylalanine + 2-Oxoglutarate <=> Phenylpyruvate + L-Glutamate (R00694, EC 2.6.1.1, 2.6.1.9). Catalysed by aspartate aminotransferase: DCS32_02500, DCS32_02920; histidinol-phosphate aminotransferase: hisC.

## Methionine degradation (module M00035, partly present)
1) L-Methionine <=> S-Adenosyl-L-methionine. Orthophosphate + Diphosphate + S-Adenosyl-L-methionine <=> ATP + L-Methionine + H2O (R00177, EC 2.5.1.6). Catalysed by S-adenosylmethionine synthetase: DCS32_08260.
2) S-Adenosyl-L-methionine <=> S-Adenosyl-L-homocysteine. Reaction R04858. No gene is listed for this step.
3) S-Adenosyl-L-homocysteine <=> L-Homocysteine. S-Adenosyl-L-homocysteine + H2O <=> Adenosine + L-Homocysteine (R00192, EC 3.13.2.1). Catalysed by adenosylhomocysteinase: DCS32_05095.
4) L-Serine + L-Homocysteine <=> L-Cystathionine. Reaction R01290 (DCS32_11795, DCS32_12635), as in step 1 of module M00338.

## C1-unit interconversion, prokaryotes (module M00140, partly present)
1) Tetrahydrofolate <=> 5,10-Methylenetetrahydrofolate. Reaction R00945 (glyA), as in step 1 of module M00346.
2) 5,10-Methylenetetrahydrofolate <=> 5,10-Methenyltetrahydrofolate. 5,10-Methylenetetrahydrofolate + NADP+ <=> 5,10-Methenyltetrahydrofolate + NADPH (R01220, EC 1.5.1.5). Catalysed by methylenetetrahydrofolate dehydrogenase (NADP+) / methenyltetrahydrofolate cyclohydrolase: DCS32_12145.
3) 5,10-Methenyltetrahydrofolate <=> 10-Formyltetrahydrofolate. 5,10-Methenyltetrahydrofolate + H2O <=> 10-Formyltetrahydrofolate + H+ (R01655, EC 3.5.4.9). Catalysed by methylenetetrahydrofolate dehydrogenase (NADP+) / methenyltetrahydrofolate cyclohydrolase: DCS32_12145.
4) 10-Formyltetrahydrofolate <=> Tetrahydrofolate. Reaction R00943. No gene is listed for this step.

## Propanoyl-CoA metabolism, propanoyl-CoA => succinyl-CoA (module M00741, partly present)
1) Propanoyl-CoA <=> (S)-Methylmalonyl-CoA. ATP + Propanoyl-CoA + HCO3- <=> ADP + Orthophosphate + (S)-Methylmalonyl-CoA (R01859, EC 6.4.1.3). Catalysed by propionyl-CoA carboxylase beta subunit: DCS32_07475.
2) (S)-Methylmalonyl-CoA <=> (R)-Methylmalonyl-CoA. (R)-Methylmalonyl-CoA <=> (S)-Methylmalonyl-CoA (R02765, EC 5.1.99.1). Catalysed by methylmalonyl-CoA/ethylmalonyl-CoA epimerase: mce (DCS32_08700).
3) (R)-Methylmalonyl-CoA <=> Succinyl-CoA (R00833, EC 5.4.99.2). Catalysed by methylmalonyl-CoA mutase: DCS32_07690, DCS32_07700.

## Isoleucine biosynthesis, pyruvate => 2-oxobutanoate (module M00535, partly present)
1) Pyruvate <=> (R)-2-Methylmalate. Reaction R07399. No gene is listed for this step.
2) (R)-2-Methylmalate <=> 2-Methylmaleate. (R)-2-Methylmalate <=> 2-Methylmaleate + H2O (R03896, EC 4.2.1.35). Catalysed by 3-isopropylmalate/(R)-2-methylmalate dehydratase large subunit: leuC; 3-isopropylmalate/(R)-2-methylmalate dehydratase small subunit: leuD.
3) 2-Methylmaleate <=> D-erythro-3-Methylmalate. 2-Methylmaleate + H2O <=> D-erythro-3-Methylmalate (R03898, EC 4.2.1.35). Catalysed by 3-isopropylmalate/(R)-2-methylmalate dehydratase large subunit: leuC; 3-isopropylmalate/(R)-2-methylmalate dehydratase small subunit: leuD.
4) D-erythro-3-Methylmalate <=> 2-Oxobutanoate. 2-Oxobutanoate + CO2 + NADH + H+ <=> D-erythro-3-Methylmalate + NAD+ (R00994, EC 1.1.1.85). Catalysed by 3-isopropylmalate dehydrogenase: leuB.

## Hydroxyproline degradation, trans-4-hydroxy-L-proline => 2-oxoglutarate (module M00948, partly present)
1) Hydroxyproline <=> cis-4-Hydroxy-D-proline (R03296, EC 5.1.1.8). Catalysed by 4-hydroxyproline epimerase: DCS32_07590.
2) cis-4-Hydroxy-D-proline <=> 1-Pyrroline-4-hydroxy-2-carboxylate. Reaction R11428. No gene is listed for this step.
3) 1-Pyrroline-4-hydroxy-2-carboxylate <=> 2,5-Dioxopentanoate. 1-Pyrroline-4-hydroxy-2-carboxylate + H2O <=> 2,5-Dioxopentanoate + Ammonia (R02280, EC 3.5.4.22). Catalysed by 1-pyrroline-4-hydroxy-2-carboxylate deaminase: DCS32_07575.
4) 2,5-Dioxopentanoate <=> 2-Oxoglutarate. 2,5-Dioxopentanoate + NADP+ + H2O <=> 2-Oxoglutarate + NADPH + H+ (R00264, EC 1.2.1.26, 1.2.1.3). Catalysed by aldehyde dehydrogenase (NAD+): DCS32_10435; 2,5-dioxopentanoate dehydrogenase: DCS32_07580.

## Guanine ribonucleotide degradation, GMP => Urate (module M00959, partly present)
1) GMP <=> Guanosine. GMP + H2O <=> Guanosine + Orthophosphate (R01227, EC 3.1.3.5). Catalysed by 5'-nucleotidase: DCS32_09935; 5'/3'-nucleotidase: DCS32_09025.
2) Guanosine <=> Guanine. Guanosine + Orthophosphate <=> Guanine + alpha-D-Ribose 1-phosphate (R02147, EC 2.4.2.1). Catalysed by purine-nucleoside phosphorylase: DCS32_08860.
3) Guanine <=> Xanthine. Guanine + H2O <=> Xanthine + Ammonia (R01676, EC 3.5.4.3). Catalysed by guanine deaminase: DCS32_14040.
4) Xanthine <=> Urate. Reaction R02103 or R02107. No gene is listed for this step.

## Thiamine salvage pathway, HMP/HET => TMP (module M00899, partly present)
1) 5-(2-Hydroxyethyl)-4-methylthiazole <=> 4-Methyl-5-(2-phosphooxyethyl)thiazole. Reaction R04448. No gene is listed for this step.
2) New starting compound: 4-Amino-5-hydroxymethyl-2-methylpyrimidine <=> 4-Amino-2-methyl-5-(phosphooxymethyl)pyrimidine. ATP + 4-Amino-5-hydroxymethyl-2-methylpyrimidine <=> ADP + 4-Amino-2-methyl-5-(phosphooxymethyl)pyrimidine (R03471, EC 2.7.1.49). Catalysed by hydroxymethylpyrimidine/phosphomethylpyrimidine kinase: DCS32_13945.
3) 4-Amino-2-methyl-5-(phosphooxymethyl)pyrimidine <=> 4-Amino-5-hydroxymethyl-2-methylpyrimidine diphosphate. Reaction R04509 (DCS32_13945), as in step 7 of module M00127.
4) 4-Amino-5-hydroxymethyl-2-methylpyrimidine diphosphate + 4-Methyl-5-(2-phosphooxyethyl)thiazole <=> Thiamin monophosphate. 4-Amino-5-hydroxymethyl-2-methylpyrimidine diphosphate + 4-Methyl-5-(2-phosphooxyethyl)thiazole <=> Diphosphate + Thiamin monophosphate (R03223, EC 2.5.1.3). Catalysed by thiamine-phosphate pyrophosphorylase: DCS32_07520, thiE, DCS32_13950.

## CMP-Pse5Ac7Ac biosynthesis, UDP-GlcNAc => CMP-Pse5Ac7Ac (module M01007, partly present)
1) UDP-N-acetyl-alpha-D-glucosamine <=> UDP-2-acetamido-2,6-dideoxy-beta-L-arabino-hexos-4-ulose. UDP-N-acetyl-alpha-D-glucosamine <=> UDP-2-acetamido-2,6-dideoxy-beta-L-arabino-hexos-4-ulose + H2O (R09697, EC 4.2.1.115). Catalysed by UDP-N-acetylglucosamine 4,6-dehydratase: pseB (DCS32_13445).
2) UDP-2-acetamido-2,6-dideoxy-beta-L-arabino-hexos-4-ulose <=> UDP-4-amino-4,6-dideoxy-N-acetyl-beta-L-altrosamine. Reaction R09825. No gene is listed for this step.
3) UDP-4-amino-4,6-dideoxy-N-acetyl-beta-L-altrosamine <=> UDP-2,4-bis(acetamido)-2,4,6-trideoxy-beta-L-altropyranose. Reaction R09842. No gene is listed for this step.
4) UDP-2,4-bis(acetamido)-2,4,6-trideoxy-beta-L-altropyranose <=> 2,4-Bis(acetamido)-2,4,6-trideoxy-beta-L-altropyranose. Reaction R09834. No gene is listed for this step.
5) 2,4-Bis(acetamido)-2,4,6-trideoxy-beta-L-altropyranose <=> Pseudaminic acid. 2,4-Bis(acetamido)-2,4,6-trideoxy-beta-L-altropyranose + Phosphoenolpyruvate + H2O <=> Pseudaminic acid + Orthophosphate (R09841, EC 2.5.1.97). Catalysed by pseudaminic acid synthase: pseI (DCS32_13465).
6) Pseudaminic acid <=> CMP-pseudaminic acid. Pseudaminic acid + CTP <=> CMP-pseudaminic acid + Diphosphate (R09843, EC 2.7.7.81). Catalysed by pseudaminic acid cytidylyltransferase: pseF (DCS32_13455).

## Serine biosynthesis, glycerate-3P => serine (module M00020, partly present)
1) 3-Phospho-D-glycerate <=> 3-Phosphonooxypyruvate. 3-Phospho-D-glycerate + NAD+ <=> 3-Phosphonooxypyruvate + NADH + H+ (R01513, EC 1.1.1.95). Catalysed by D-3-phosphoglycerate dehydrogenase / 2-oxoglutarate reductase: DCS32_07090, DCS32_15060.
2) 3-Phosphonooxypyruvate <=> O-Phospho-L-serine. O-Phospho-L-serine + 2-Oxoglutarate <=> 3-Phosphonooxypyruvate + L-Glutamate (R04173, EC 2.6.1.52). Catalysed by phosphoserine aminotransferase: DCS32_15055.
3) O-Phospho-L-serine <=> L-Serine. Reaction R00582. No gene is listed for this step.

## Polyamine biosynthesis, arginine => agmatine => putrescine => spermidine (module M00133, partly present)
1) L-Arginine <=> Agmatine. L-Arginine <=> Agmatine + CO2 (R00566, EC 4.1.1.19). Catalysed by arginine decarboxylase: DCS32_10905.
2) Agmatine <=> Putrescine. Agmatine + H2O <=> Putrescine + Urea (R01157, EC 3.5.3.11). Catalysed by agmatinase: speB (DCS32_10900).
3) New starting compound: S-Adenosyl-L-methionine <=> S-Adenosylmethioninamine. Reaction R00178. No gene is listed for this step.
4) S-Adenosylmethioninamine + Putrescine <=> Spermidine. Reaction R01920. No gene is listed for this step.

## Galactose degradation, Leloir pathway, galactose => alpha-D-glucose-1P (module M00632, partly present)
1) D-Galactose <=> alpha-D-Galactose (R10619, EC 5.1.3.3). Catalysed by aldose 1-epimerase: DCS32_08920, DCS32_10645.
2) alpha-D-Galactose <=> alpha-D-Galactose 1-phosphate. Reaction R01092. No gene is listed for this step.
3) alpha-D-Galactose 1-phosphate + UDP-glucose <=> UDP-alpha-D-galactose + D-Glucose 1-phosphate. Reaction R00955. No gene is listed for this step.
4) UDP-alpha-D-galactose <=> UDP-glucose. UDP-glucose <=> UDP-alpha-D-galactose (R00291, EC 5.1.3.2). Catalysed by UDP-glucose 4-epimerase: DCS32_01525, DCS32_02105, galE (DCS32_09155).

## Lutein biosynthesis, plants, lycopene => lutein (module M01040, partly present)
1) Lycopene <=> delta-Carotene. Reaction R06963. No gene is listed for this step.
2) delta-Carotene <=> alpha-Carotene (R06962, EC 5.5.1.19). Catalysed by lycopene beta-cyclase: DCS32_06835.
3) alpha-Carotene <=> Zeinoxanthin. alpha-Carotene + 2 Reduced ferredoxin + H+ + Oxygen <=> Zeinoxanthin + 2 Oxidized ferredoxin + H2O (R07530, EC 1.14.15.24). Catalysed by beta-carotene 3-hydroxylase: DCS32_02100.
4) Zeinoxanthin <=> Lutein. Reaction R07531. No gene is listed for this step.

## Further reactions
* (S)-3-Hydroxyhexadecanoyl-CoA <=> 3-Oxopalmitoyl-CoA. (S)-3-Hydroxyhexadecanoyl-CoA + NAD+ <=> 3-Oxopalmitoyl-CoA + NADH + H+ (R04737, EC 1.1.1.35). Catalysed by 3-hydroxyacyl-CoA dehydrogenase: DCS32_13215.
* 3-Oxopalmitoyl-CoA <=> Tetradecanoyl-CoA + Acetyl-CoA. Tetradecanoyl-CoA + Acetyl-CoA <=> CoA + 3-Oxopalmitoyl-CoA (R03991, EC 2.3.1.16). Catalysed by acetyl-CoA acyltransferase: DCS32_13210.
* (S)-3-Hydroxytetradecanoyl-CoA <=> 3-Oxotetradecanoyl-CoA. (S)-3-Hydroxytetradecanoyl-CoA + NAD+ <=> 3-Oxotetradecanoyl-CoA + NADH (R04739, EC 1.1.1.35). Catalysed by 3-hydroxyacyl-CoA dehydrogenase: DCS32_13215.
* 3-Oxotetradecanoyl-CoA <=> Lauroyl-CoA + Acetyl-CoA. Lauroyl-CoA + Acetyl-CoA <=> CoA + 3-Oxotetradecanoyl-CoA (R03858, EC 2.3.1.16). Catalysed by acetyl-CoA acyltransferase: DCS32_13210.
* (S)-3-Hydroxydodecanoyl-CoA <=> 3-Oxododecanoyl-CoA. (S)-3-Hydroxydodecanoyl-CoA + NAD+ <=> 3-Oxododecanoyl-CoA + NADH + H+ (R04741, EC 1.1.1.35). Catalysed by 3-hydroxyacyl-CoA dehydrogenase: DCS32_13215.
* 3-Oxododecanoyl-CoA <=> Decanoyl-CoA + Acetyl-CoA. Decanoyl-CoA + Acetyl-CoA <=> CoA + 3-Oxododecanoyl-CoA (R04742, EC 2.3.1.16). Catalysed by acetyl-CoA acyltransferase: DCS32_13210.
* (S)-Hydroxydecanoyl-CoA <=> 3-Oxodecanoyl-CoA. (S)-Hydroxydecanoyl-CoA + NAD+ <=> 3-Oxodecanoyl-CoA + NADH + H+ (R04743, EC 1.1.1.35). Catalysed by 3-hydroxyacyl-CoA dehydrogenase: DCS32_13215.
* 3-Oxodecanoyl-CoA <=> Octanoyl-CoA + Acetyl-CoA. Octanoyl-CoA + Acetyl-CoA <=> CoA + 3-Oxodecanoyl-CoA (R03778, EC 2.3.1.16). Catalysed by acetyl-CoA acyltransferase: DCS32_13210.
* (S)-3-Hydroxyoctanoyl-CoA <=> 3-Oxooctanoyl-CoA. (S)-3-Hydroxyoctanoyl-CoA + NAD+ <=> 3-Oxooctanoyl-CoA + NADH + H+ (R04745, EC 1.1.1.35). Catalysed by 3-hydroxyacyl-CoA dehydrogenase: DCS32_13215.
* 3-Oxooctanoyl-CoA <=> Hexanoyl-CoA + Acetyl-CoA. Hexanoyl-CoA + Acetyl-CoA <=> CoA + 3-Oxooctanoyl-CoA (R04747, EC 2.3.1.16). Catalysed by acetyl-CoA acyltransferase: DCS32_13210.
* (S)-Hydroxyhexanoyl-CoA <=> 3-Oxohexanoyl-CoA. (S)-Hydroxyhexanoyl-CoA + NAD+ <=> 3-Oxohexanoyl-CoA + NADH + H+ (R04748, EC 1.1.1.35). Catalysed by 3-hydroxyacyl-CoA dehydrogenase: DCS32_13215.
* 3-Oxohexanoyl-CoA <=> Butanoyl-CoA + Acetyl-CoA. Acetyl-CoA + Butanoyl-CoA <=> CoA + 3-Oxohexanoyl-CoA (R01177, EC 2.3.1.16, 2.3.1.9). Catalysed by acetyl-CoA C-acetyltransferase: DCS32_13600; acetyl-CoA acyltransferase: DCS32_13210.
* Crotonoyl-CoA <=> (S)-3-Hydroxybutanoyl-CoA. (S)-3-Hydroxybutanoyl-CoA <=> Crotonoyl-CoA + H2O (R03026, EC 4.2.1.150). Catalysed by short-chain-enoyl-CoA hydratase: DCS32_06795.
* (S)-3-Hydroxybutanoyl-CoA <=> Acetoacetyl-CoA. (S)-3-Hydroxybutanoyl-CoA + NAD+ <=> Acetoacetyl-CoA + NADH + H+ (R01975, EC 1.1.1.35). Catalysed by 3-hydroxyacyl-CoA dehydrogenase: DCS32_13215.
* 3-Oxopropanoate <=> 3-Hydroxypropanoate. 3-Hydroxypropanoate + NADP+ <=> 3-Oxopropanoate + NADPH + H+ (R09289, EC 1.1.1.-). Catalysed by 3-hydroxy acid dehydrogenase / malonic semialdehyde reductase: DCS32_05305.
* 7,9,12-Octaketide intermediate 3 <=> Octaketide bicyclic intermediate. 7,9,12-Octaketide intermediate 3 <=> Octaketide bicyclic intermediate + H2O (R09305, EC 4.-.-.-). Catalysed by cyclase: DCS32_04040.
* 2-Hydroxymuconate semialdehyde <=> 2-Hydroxymuconate. 2-Hydroxymuconate semialdehyde + NAD+ + H2O <=> 2-Hydroxymuconate + NADH + H+ (R02762, EC 1.2.1.85). Catalysed by aminomuconate-semialdehyde/2-hydroxymuconate-6-semialdehyde dehydrogenase: DCS32_02250.
* 2-Hydroxy-5-methyl-cis,cis-muconic semialdehyde <=> 2-Hydroxy-5-methyl-cis,cis-muconate. 2-Hydroxy-5-methyl-cis,cis-muconic semialdehyde + NAD+ + H2O <=> 2-Hydroxy-5-methyl-cis,cis-muconate + NADH + H+ (R05353, EC 1.2.1.85). Catalysed by aminomuconate-semialdehyde/2-hydroxymuconate-6-semialdehyde dehydrogenase: DCS32_02250.
* 3-Oxo-OPC8-CoA <=> OPC6-CoA. OPC6-CoA + Acetyl-CoA <=> CoA + 3-Oxo-OPC8-CoA (R07891, EC 2.3.1.16). Catalysed by acetyl-CoA acyltransferase: DCS32_13210.
* 3-Oxo-OPC6-CoA <=> OPC4-CoA. OPC4-CoA + Acetyl-CoA <=> CoA + 3-Oxo-OPC6-CoA (R07895, EC 2.3.1.16). Catalysed by acetyl-CoA acyltransferase: DCS32_13210.
* 3-Oxo-OPC4-CoA <=> (+)-7-Isojasmonic acid CoA. (+)-7-Isojasmonic acid CoA + Acetyl-CoA <=> CoA + 3-Oxo-OPC4-CoA (R07899, EC 2.3.1.16). Catalysed by acetyl-CoA acyltransferase: DCS32_13210.
* Dolichyl phosphate <=> Dolichyl beta-D-glucosyl phosphate. UDP-glucose + Dolichyl phosphate <=> UDP + Dolichyl beta-D-glucosyl phosphate (R01005, EC 2.4.1.117). Catalysed by dolichyl-phosphate beta-glucosyltransferase: DCS32_15620.
* (2S)-Ethylmalonyl-CoA <=> (2R)-Ethylmalonyl-CoA (R09979, EC 5.1.99.1). Catalysed by methylmalonyl-CoA/ethylmalonyl-CoA epimerase: mce.
* 2-Oxoglutarate <=> L-Glutamate. L-Glutamate + NADP+ + H2O <=> 2-Oxoglutarate + Ammonia + NADPH + H+ (R00248, EC 1.4.1.13, 1.4.1.4). Catalysed by glutamate dehydrogenase (NADP+): DCS32_05480; glutamate synthase (NADPH) large chain: DCS32_12345; glutamate synthase (NADPH) small chain: gltD (DCS32_12350).
* D-Erythrose 4-phosphate + Glycerone phosphate <=> Sedoheptulose 1,7-bisphosphate. Sedoheptulose 1,7-bisphosphate <=> Glycerone phosphate + D-Erythrose 4-phosphate (R01829, EC 4.1.2.13). Catalysed by fructose-bisphosphate aldolase, class II: DCS32_09650.
* 5-Oxopentanoate <=> Glutarate. 5-Oxopentanoate + NAD+ + H2O <=> Glutarate + NADH + H+ (R02401, EC 1.2.1.20). Catalysed by succinate-semialdehyde dehydrogenase / glutarate-semialdehyde dehydrogenase: DCS32_14045, DCS32_14895.
* Glutaryl-CoA <=> Crotonoyl-CoA. Glutaryl-CoA + Electron-transferring flavoprotein <=> Crotonoyl-CoA + Reduced electron-transferring flavoprotein + CO2 (R02488, EC 1.3.8.6). Catalysed by glutaryl-CoA dehydrogenase: DCS32_07780.
* L-2-Aminoadipate 6-semialdehyde <=> L-2-Aminoadipate (R13037). Catalysed by L-aminoadipate-semialdehyde dehydrogenase: DCS32_05620.
* Glyoxylate + L-Glutamate <=> 2-Oxoglutarate + Glycine. Glycine + 2-Oxoglutarate <=> Glyoxylate + L-Glutamate (R00372, EC 2.6.1.44). Catalysed by alanine-glyoxylate transaminase / serine-glyoxylate transaminase / serine-pyruvate transaminase: DCS32_09620.
* Glyoxylate <=> Glycine. L-Alanine + Glyoxylate <=> Pyruvate + Glycine (R00369, EC 2.6.1.44). Catalysed by alanine-glyoxylate transaminase / serine-glyoxylate transaminase / serine-pyruvate transaminase: DCS32_09620.
* Uridine <=> alpha-D-Ribose 1-phosphate. Uridine + Orthophosphate <=> Uracil + alpha-D-Ribose 1-phosphate (R01876, EC 2.4.2.3). Catalysed by uridine phosphorylase: DCS32_14755.
